Path2Models BMID000000142660: Cyanoamino acid metabolism
Organism: Paenibacillus polymyxa M1
7 reactions and 6 genes.
The model assigns no subsystems; reactions are grouped by the KEGG pathway of their KEGG reaction, so a group may be only a fragment of its pathway. Arrows are two-way because the pipeline did not curate directions.

1. RXN-5341.c (MNXR22682_i), EC 3.2.1.21
   H2O + linamarin <=> beta-D-glucose + 2-hydroxy-2-methylpropanenitrile  (intracellular)
   Genes: PPM_0334 or PPM_0898 or PPM_1040
   KEGG R10040

2. RXN-9674.c (MNXR23958_i), EC 3.2.1.21
   beta-D-glucose + (2R)-2-hydroxy-2-methylbutanenitrile <=> lotaustralin + H2O  (intracellular)
   Genes: PPM_0334 or PPM_0898 or PPM_1040
   KEGG R10039

3. RXN-9588.c (MNXR12066_i), EC 3.2.1.-, 3.2.1.21
   H2O + dhurrin <=> beta-D-glucose + (S)-4-hydroxymandelonitrile  (intracellular)
   Genes: PPM_0334 or PPM_0898 or PPM_1040
   KEGG R10035

4. amygdalin beta-glucosidase (MNXR8496_i), EC 3.2.1.117, 3.2.1.21
   H2O + (R)-amygdalin <=> (R)-prunasin + D-glucopyranose  (intracellular)
   Genes: PPM_0334 or PPM_0898 or PPM_1040
   KEGG R02985

5. (R)-Prunasin beta-D-glucohydrolase (MNXR8497_i), EC 3.2.1.118, 3.2.1.21
   H2O + (R)-prunasin <=> mandelonitrile + D-glucopyranose  (intracellular)
   Genes: PPM_0334 or PPM_0898 or PPM_1040
   KEGG R02558

6. L-Asparagine amidohydrolase (MNXR842_i), EC 3.5.1.1, 3.5.1.38, 3.5.5.4
   NH4(+) + L-aspartate(1-) <=> L-asparagine zwitterion + H2O  (intracellular)
   Genes: PPM_0781 or PPM_0214 or PPM_1134
   KEGG R00485

7. L-aspartate:ammonia ligase (AMP-forming) (MNXR844_i), EC 6.3.1.1, 6.3.5.4
   H(+) + diphosphate(3-) + AMP + L-asparagine zwitterion <=> NH4(+) + ATP + L-aspartate(1-)  (intracellular)
   Genes: PPM_0214 or PPM_0781 or PPM_1134
   KEGG R00483

Genes: PPM_0781, PPM_0214, PPM_1134, PPM_0334, PPM_0898, PPM_1040